A KEGG organism pathway
Organism: Sphingopyxis sp. MG (Prokaryotes > Bacteria > Alphaproteobacteria > Sphingopyxis)
Genes are placed on KEGG's reference pathway by orthology. The organism may not use every step.

## Reaction sequence 1
1. Cob(II)yrinate a,c diamide => Adenosyl cobyrinate a,c diamide. 2 ATP + 2 Cob(II)yrinate a,c diamide + [Reduced NADPH---hemoprotein reductase] <=> 2 Triphosphate + 2 Adenosyl cobyrinate a,c diamide + [Oxidized NADPH---hemoprotein reductase] (R12184, EC 2.5.1.17). Catalysed by cob(I)alamin adenosyltransferase: C3E99_16680; cob(I)alamin adenosyltransferase: cobO (C3E99_12945).
2. Adenosyl cobyrinate a,c diamide => Adenosyl cobyrinate hexaamide. Adenosyl cobyrinate a,c diamide + 4 L-Glutamine + 4 ATP + 4 H2O <=> Adenosyl cobyrinate hexaamide + 4 L-Glutamate + 4 Orthophosphate + 4 ADP (R05225, EC 6.3.5.10). Catalysed by adenosylcobyric acid synthase: C3E99_17175.
3. Adenosyl cobyrinate hexaamide => Adenosyl cobinamide. ATP + Adenosyl cobyrinate hexaamide + (R)-1-Aminopropan-2-ol <=> ADP + Orthophosphate + Adenosyl cobinamide (R07302, EC 6.3.1.10). Catalysed by cobalamin biosynthesis protein CobC: C3E99_12905; adenosylcobinamide-phosphate synthase: cobD (C3E99_12900).
4. Adenosyl cobinamide => Adenosyl cobinamide phosphate. Adenosyl cobinamide + ATP <=> Adenosyl cobinamide phosphate + ADP (R05221, EC 2.7.1.156). Catalysed by adenosylcobinamide kinase / adenosylcobinamide-phosphate guanylyltransferase: C3E99_12890. Alternatively: Adenosyl cobinamide + GTP <=> Adenosyl cobinamide phosphate + GDP (R06558, EC 2.7.1.156). Catalysed by adenosylcobinamide kinase / adenosylcobinamide-phosphate guanylyltransferase: C3E99_12890.
- Alternative to steps 3-4: Adenosyl cobyrinate hexaamide => Adenosyl cobinamide phosphate. Adenosyl cobyrinate hexaamide + D-1-Aminopropan-2-ol O-phosphate + ATP <=> Adenosyl cobinamide phosphate + ADP + Orthophosphate (R06529, EC 6.3.1.10). Catalysed by cobalamin biosynthesis protein CobC: C3E99_12905; adenosylcobinamide-phosphate synthase: cobD.
5. Adenosyl cobinamide phosphate => Adenosine-GDP-cobinamide. Adenosyl cobinamide phosphate + GTP <=> Adenosine-GDP-cobinamide + Diphosphate (R05222, EC 2.7.7.62). Catalysed by adenosylcobinamide kinase / adenosylcobinamide-phosphate guanylyltransferase: C3E99_12890.
6. New starting compound: Dimethylbenzimidazole => N1-(5-Phospho-alpha-D-ribosyl)-5,6-dimethylbenzimidazole. Nicotinate D-ribonucleotide + Dimethylbenzimidazole <=> Nicotinate + N1-(5-Phospho-alpha-D-ribosyl)-5,6-dimethylbenzimidazole + H+ (R04148, EC 2.4.2.21). Catalysed by nicotinate-nucleotide--dimethylbenzimidazole phosphoribosyltransferase: cobT (C3E99_12920).
7. N1-(5-Phospho-alpha-D-ribosyl)-5,6-dimethylbenzimidazole => alpha-Ribazole. N1-(5-Phospho-alpha-D-ribosyl)-5,6-dimethylbenzimidazole + H2O <=> alpha-Ribazole + Orthophosphate (R04594, EC 3.1.3.73). Catalysed by alpha-ribazole phosphatase: C3E99_12915.
8. Adenosine-GDP-cobinamide + alpha-Ribazole => Cobamide coenzyme. Cobamide coenzyme + GMP <=> Adenosine-GDP-cobinamide + alpha-Ribazole (R05223, EC 2.7.8.26). Catalysed by adenosylcobinamide-GDP ribazoletransferase: C3E99_12910.

## Reaction sequence 2 (genes listed for only part of it)
1. L-Glutamate => L-Glutamyl-tRNA(Glu). tRNA(Glu) + L-Glutamate + ATP <=> L-Glutamyl-tRNA(Glu) + Diphosphate + AMP (R05578, EC 6.1.1.17). Catalysed by glutamyl-tRNA synthetase: C3E99_09340, C3E99_18160.
2. L-Glutamyl-tRNA(Glu) => (S)-4-Amino-5-oxopentanoate. Reaction R04109. No gene is listed for this step.
3. (S)-4-Amino-5-oxopentanoate => 5-Aminolevulinate. Reaction R02272. No gene is listed for this step.
4. 5-Aminolevulinate => Porphobilinogen. 2 5-Aminolevulinate <=> Porphobilinogen + 2 H2O (R00036, EC 4.2.1.24). Catalysed by porphobilinogen synthase: C3E99_00555.
5. Porphobilinogen => Hydroxymethylbilane. 4 Porphobilinogen + H2O <=> Hydroxymethylbilane + 4 Ammonia (R00084, EC 2.5.1.61). Catalysed by hydroxymethylbilane synthase: C3E99_17660.
6. Hydroxymethylbilane => Uroporphyrinogen III. Hydroxymethylbilane <=> Uroporphyrinogen III + H2O (R03165, EC 4.2.1.75). Catalysed by uroporphyrinogen-III synthase: C3E99_17655.
7. Uroporphyrinogen III => Coproporphyrinogen III. Uroporphyrinogen III <=> Coproporphyrinogen III + 4 CO2 (R03197, EC 4.1.1.37). Catalysed by uroporphyrinogen decarboxylase: C3E99_17830.
8. Coproporphyrinogen III => Protoporphyrinogen IX. Coproporphyrinogen III + Oxygen <=> Protoporphyrinogen IX + 2 CO2 + 2 H2O (R03220, EC 1.3.3.3). Catalysed by coproporphyrinogen III oxidase: C3E99_08395. Alternatively: Coproporphyrinogen III + 2 S-Adenosyl-L-methionine <=> Protoporphyrinogen IX + 2 CO2 + 2 L-Methionine + 2 5'-Deoxyadenosine (R06895, EC 1.3.98.3). Catalysed by oxygen-independent coproporphyrinogen III oxidase: hemN (C3E99_06485).
9. Protoporphyrinogen IX => Protoporphyrin. Protoporphyrinogen IX + 3 Acceptor <=> Protoporphyrin + 3 Reduced acceptor (R12605, EC 1.3.99.-). Catalysed by protoporphyrinogen IX oxidase: C3E99_17825.
10. Protoporphyrin => Heme. Protoporphyrin + Fe2+ <=> Heme + 2 H+ (R00310, EC 4.98.1.1). Catalysed by protoporphyrin/coproporphyrin ferrochelatase: C3E99_14140.

## Reaction sequence 3 (genes listed for only part of it)
1. L-Glutamyl-tRNA(Glu) => (S)-4-Amino-5-oxopentanoate. Reaction R04109. No gene is listed for this step.
2. (S)-4-Amino-5-oxopentanoate => 5-Aminolevulinate. Reaction R02272. No gene is listed for this step.
3. 5-Aminolevulinate => Porphobilinogen. Reaction R00036 (C3E99_00555), as in step 4 of reaction sequence 2.
4. Porphobilinogen => Hydroxymethylbilane. Reaction R00084 (C3E99_17660), as in step 5 of reaction sequence 2.
5. Hydroxymethylbilane => Uroporphyrinogen III. Reaction R03165 (C3E99_17655), as in step 6 of reaction sequence 2.
6. Uroporphyrinogen III => Precorrin 2. 2 S-Adenosyl-L-methionine + Uroporphyrinogen III <=> 2 S-Adenosyl-L-homocysteine + Precorrin 2 (R03194, EC 2.1.1.107). Catalysed by uroporphyrin-III C-methyltransferase / precorrin-2 dehydrogenase / sirohydrochlorin ferrochelatase: C3E99_12465; uroporphyrin-III C-methyltransferase: cobA (C3E99_06400).
7. Precorrin 2 => Sirohydrochlorin. Precorrin 2 + NAD+ <=> Sirohydrochlorin + NADH + H+ (R03947, EC 1.3.1.76). Catalysed by uroporphyrin-III C-methyltransferase / precorrin-2 dehydrogenase / sirohydrochlorin ferrochelatase: C3E99_12465.
8. Sirohydrochlorin => Siroheme. Siroheme + 2 H+ <=> Fe2+ + Sirohydrochlorin (R02864, EC 4.99.1.4). Catalysed by uroporphyrin-III C-methyltransferase / precorrin-2 dehydrogenase / sirohydrochlorin ferrochelatase: C3E99_12465.

## Further reactions
- Cobyrinate => Cob(II)yrinate a,c diamide. Cobyrinate + 2 L-Glutamine + 2 ATP + 2 H2O <=> Cob(II)yrinate a,c diamide + 2 L-Glutamate + 2 ADP + 2 Orthophosphate (R05815, EC 6.3.5.11). Catalysed by cobyrinic acid a,c-diamide synthase: C3E99_12940.
- Hydrogenobyrinate => Hydrogenobyrinate a,c diamide. Hydrogenobyrinate + 2 L-Glutamine + 2 ATP + 2 H2O <=> Hydrogenobyrinate a,c diamide + 2 Orthophosphate + 2 L-Glutamate + 2 ADP (R05224, EC 6.3.5.9). Catalysed by cobyrinic acid a,c-diamide synthase: C3E99_12940.
- Hydrogenobyrinate a,c diamide => Cob(II)yrinate a,c diamide. Hydrogenobyrinate a,c diamide + Cobalt ion + ATP + H2O <=> Cob(II)yrinate a,c diamide + Orthophosphate + ADP + H+ (R05227, EC 6.6.1.2). Catalysed by cobaltochelatase CobS: cobS (C3E99_03560); cobaltochelatase CobT: cobT (C3E99_03545).
- Coproporphyrin III => Fe-coproporphyrin III. Fe-coproporphyrin III + 2 H+ <=> Coproporphyrin III + Fe2+ (R11329, EC 4.99.1.9). Catalysed by protoporphyrin/coproporphyrin ferrochelatase: C3E99_14140.
- Glycine => 5-Aminolevulinate. Succinyl-CoA + Glycine <=> 5-Aminolevulinate + CoA + CO2 (R00830, EC 2.3.1.37). Catalysed by 5-aminolevulinate synthase: hemA (C3E99_09105).
- Cob(I)yrinate a,c diamide => Adenosyl cobyrinate a,c diamide. Cob(I)yrinate a,c diamide + ATP <=> Adenosyl cobyrinate a,c diamide + Triphosphate (R05220, EC 2.5.1.17). Catalysed by cob(I)alamin adenosyltransferase: C3E99_16680; cob(I)alamin adenosyltransferase: cobO.
- Uroporphyrinogen I => Coproporphyrinogen I. Uroporphyrinogen I <=> Coproporphyrinogen I + 4 CO2 (R04972, EC 4.1.1.37). Catalysed by uroporphyrinogen decarboxylase: C3E99_17830.
- Fe2+ => Fe3+. Oxygen + 4 Fe2+ + 4 H+ <=> 4 Fe3+ + 2 H2O (R00078, EC 1.16.3.1). Catalysed by bacterioferritin: bfr (C3E99_00375).
- Heme => Heme O. Heme + H2O + trans,trans-Farnesyl diphosphate <=> Heme O + Diphosphate (R07411, EC 2.5.1.141). Catalysed by heme o synthase: C3E99_10495.
- Heme O => Heme A. Heme O + H2O + 2 Acceptor <=> Heme A + 2 Reduced acceptor (R07412, EC 1.17.99.9). Catalysed by heme a synthase: C3E99_00935.
- Cob(I)alamin => Cobamide coenzyme. ATP + Cob(I)alamin <=> Triphosphate + Cobamide coenzyme (R01492, EC 2.5.1.17). Catalysed by cob(I)alamin adenosyltransferase: C3E99_16680; cob(I)alamin adenosyltransferase: cobO.
- Cobinamide => Adenosyl cobinamide. ATP + Cobinamide <=> Triphosphate + Adenosyl cobinamide (R07268, EC 2.5.1.17). Catalysed by cob(I)alamin adenosyltransferase: C3E99_16680; cob(I)alamin adenosyltransferase: cobO.

The pathway described above: Porphyrin metabolism - Sphingopyxis sp. MG
KEGG pathway spho00860
Class: Metabolism > Metabolism of cofactors and vitamins

## Modules complete in this genome
- Cobalamin biosynthesis, cobyrinate a,c-diamide => cobalamin (M00122)
